C5-branched dibasic acid metabolism in an organism or community that the file does not name
Subsystem of HepG2 (SysBioChalmers/EnzymeConstrained_humanModels), a genome-scale metabolic model of an organism or community that the file does not name. It holds 8 reactions and 3 genes.

- (3S)-citramalyl-CoA ⇌ H2O + itaconyl-CoA in the mitochondria. HMR_8664 (EC 4.2.1.56), no gene assigned.
- CoA + GTP + itaconate ⇌ GDP + itaconyl-CoA + Pi in the mitochondria. HMR_8662 (EC 6.2.1.5), encoded by SUCLA2 or SUCLG1 or SUCLG2.
- ADP + itaconyl-CoA + Pi ⇌ ATP + CoA + itaconate in the mitochondria. HMR_8663 (EC 6.2.1.5), encoded by SUCLA2 or SUCLG1 or SUCLG2.
- (3S)-citramalyl-CoA ⇌ H2O + mesaconyl-CoA in the mitochondria. HMR_8665 (EC 4.2.1.56), no gene assigned.
- ADP + mesaconyl-CoA + Pi ⇌ ATP + CoA + mesaconate in the mitochondria. HMR_8667 (EC 6.2.1.5), encoded by SUCLA2 or SUCLG1 or SUCLG2.
- CoA + GTP + mesaconate ⇌ GDP + mesaconyl-CoA + Pi in the mitochondria. HMR_8668 (EC 6.2.1.5), encoded by SUCLA2 or SUCLG1 or SUCLG2.
- H2O + mesaconyl-CoA → acetyl-CoA + pyruvate in the mitochondria. HMR_8669, no gene assigned.
- (3S)-citramalyl-CoA → acetyl-CoA + pyruvate in the mitochondria. HMR_8666 (EC 4.1.3.25), no gene assigned.

Genes: SUCLA2, SUCLG1, SUCLG2